A KEGG organism pathway
Organism: Pyricularia grisea (Eukaryotes > Fungi > Ascomycetes > Sordariomycetes) (part 3 of 9)
Derived from the reference map by orthology, which does not show that the pathway is active here.

Reaction sequence 33:
(2) alpha-D-Galactose <=> alpha-D-Galactose 1-phosphate. ATP + alpha-D-Galactose <=> ADP + alpha-D-Galactose 1-phosphate (R01092, EC 2.7.1.6). Catalysed by galactokinase: PgNI_06617.
(3) alpha-D-Galactose 1-phosphate + UDP-glucose <=> UDP-alpha-D-galactose + D-Glucose 1-phosphate. UDP-glucose + alpha-D-Galactose 1-phosphate <=> D-Glucose 1-phosphate + UDP-alpha-D-galactose (R00955, EC 2.7.7.12). Catalysed by UDPglucose--hexose-1-phosphate uridylyltransferase: PgNI_01198.
(4) UDP-alpha-D-galactose <=> UDP-glucose. UDP-glucose <=> UDP-alpha-D-galactose (R00291, EC 5.1.3.2). Catalysed by UDP-glucose 4-epimerase: PgNI_03562.

Reaction sequence 34:
(1) Nitrate <=> Nitrite. Nitrite + NAD+ + H2O <=> Nitrate + NADH + H+ (R00794, EC 1.7.1.1, 1.7.1.2). Catalysed by nitrate reductase (NAD(P)H): PgNI_01819. Alternatively: Nitrite + NADP+ + H2O <=> Nitrate + NADPH + H+ (R00796, EC 1.7.1.2, 1.7.1.3). Catalysed by nitrate reductase (NAD(P)H): PgNI_01819.
(2) Nitrite <=> Ammonia. Ammonia + 3 NAD+ + 2 H2O <=> Nitrite + 3 NADH + 3 H+ (R00787, EC 1.7.1.4). Catalysed by nitrite reductase (NAD(P)H): PgNI_08684. Alternatively: Ammonia + 3 NADP+ + 2 H2O <=> Nitrite + 3 NADPH + 3 H+ (R00789, EC 1.7.1.4). Catalysed by nitrite reductase (NAD(P)H): PgNI_08684.

Reaction sequence 35:
(1) 3-Methyl-2-oxobutanoic acid + Acetyl-CoA <=> alpha-Isopropylmalate. alpha-Isopropylmalate + CoA <=> Acetyl-CoA + 3-Methyl-2-oxobutanoic acid + H2O (R01213, EC 2.3.3.13). Catalysed by 2-isopropylmalate synthase: PgNI_00329, PgNI_12482.
(2) alpha-Isopropylmalate => (2R,3S)-3-Isopropylmalate. alpha-Isopropylmalate <=> 2-Isopropylmaleate + H2O (R03968, EC 4.2.1.33). Catalysed by 3-isopropylmalate dehydratase: PgNI_03948. Then: (2R,3S)-3-Isopropylmalate <=> 2-Isopropylmaleate + H2O (R04001, EC 4.2.1.33). Catalysed by 3-isopropylmalate dehydratase: PgNI_03948.
(3) (2R,3S)-3-Isopropylmalate <=> 4-Methyl-2-oxopentanoate. (2R,3S)-3-Isopropylmalate + NAD+ <=> (2S)-2-Isopropyl-3-oxosuccinate + NADH + H+ (R04426, EC 1.1.1.85). Catalysed by 3-isopropylmalate dehydrogenase: PgNI_09524, PgNI_12481. Then: 4-Methyl-2-oxopentanoate + CO2 <=> (2S)-2-Isopropyl-3-oxosuccinate (R01652). Non-enzymatic.

Reaction sequence 36:
(1) Acetyl-CoA <=> Malonyl-CoA. ATP + Acetyl-CoA + HCO3- <=> ADP + Orthophosphate + Malonyl-CoA (R00742, EC 6.4.1.2). Catalysed by acetyl-CoA carboxylase / biotin carboxylase 1: PgNI_02109.
(2) Malonyl-CoA <=> Malonyl-[acyl-carrier protein]. Malonyl-CoA + Acyl-carrier protein <=> CoA + Malonyl-[acyl-carrier protein] (R01626, EC 2.3.1.86). Catalysed by fatty acid synthase subunit beta, fungi type: PgNI_05164, PgNI_06784.
(3) From the substrate of step 1: Acetyl-CoA <=> Acetyl-[acyl-carrier protein]. Acetyl-CoA + Acyl-carrier protein <=> CoA + Acetyl-[acyl-carrier protein] (R01624, EC 2.3.1.86). Catalysed by fatty acid synthase subunit beta, fungi type: PgNI_05164, PgNI_06784.
(4) Acetyl-[acyl-carrier protein] + Malonyl-[acyl-carrier protein] <=> Acetoacetyl-[acp]. Reaction R04355 (PgNI_05165, PgNI_06785, PgNI_04593), as in step 1 of reaction sequence 1.

Reaction sequence 37:
(1) sn-Glycerol 3-phosphate <=> 1-Acyl-sn-glycerol 3-phosphate. sn-Glycerol 3-phosphate + Acyl-CoA <=> 1-Acyl-sn-glycerol 3-phosphate + CoA (R00851, EC 2.3.1.15). Catalysed by glycerol-3-phosphate O-acyltransferase / dihydroxyacetone phosphate acyltransferase: PgNI_04215.
(2) 1-Acyl-sn-glycerol 3-phosphate <=> Phosphatidate. Phosphatidate + CoA <=> 1-Acyl-sn-glycerol 3-phosphate + Acyl-CoA (R02241, EC 2.3.1.51). Catalysed by lysophosphatidate acyltransferase: PgNI_09376; lysophospholipid acyltransferase: PgNI_04550; TAG lipase / steryl ester hydrolase / phospholipase A2 / LPA acyltransferase: PgNI_02333; 1-acylglycerol-3-phosphate O-acyltransferase: PgNI_06480.
(3) Phosphatidate <=> 1,2-Diacyl-sn-glycerol. Phosphatidate + H2O <=> 1,2-Diacyl-sn-glycerol + Orthophosphate (R02239, EC 3.1.3.4). Catalysed by phosphatidate phosphatase LPIN: PgNI_04236.
(4) 1,2-Diacyl-sn-glycerol <=> Triacylglycerol. Triacylglycerol + CoA <=> 1,2-Diacyl-sn-glycerol + Acyl-CoA (R02251, EC 2.3.1.20). Catalysed by diacylglycerol O-acyltransferase 1: PgNI_09387.

Reaction sequence 38:
(1) D-Fructose 6-phosphate <=> D-Glucosamine 6-phosphate. L-Glutamine + D-Fructose 6-phosphate <=> L-Glutamate + D-Glucosamine 6-phosphate (R00768, EC 2.6.1.16). Catalysed by glutamine---fructose-6-phosphate transaminase (isomerizing): PgNI_09015.
(2) D-Glucosamine 6-phosphate <=> N-Acetyl-D-glucosamine 6-phosphate. Acetyl-CoA + D-Glucosamine 6-phosphate <=> CoA + N-Acetyl-D-glucosamine 6-phosphate (R02058, EC 2.3.1.4). Catalysed by glucosamine-phosphate N-acetyltransferase: PgNI_02732, PgNI_10542.
(3) N-Acetyl-D-glucosamine 6-phosphate <=> N-Acetyl-alpha-D-glucosamine 1-phosphate (R08193, EC 5.4.2.3). Catalysed by phosphoacetylglucosamine mutase: PgNI_04816.
(4) N-Acetyl-alpha-D-glucosamine 1-phosphate <=> UDP-N-acetyl-alpha-D-glucosamine. UTP + N-Acetyl-alpha-D-glucosamine 1-phosphate <=> Diphosphate + UDP-N-acetyl-alpha-D-glucosamine (R00416, EC 2.7.7.23). Catalysed by UDP-N-acetylglucosamine/UDP-N-acetylgalactosamine diphosphorylase: PgNI_04251.

Reaction sequence 39:
(1) 3-Phospho-D-glycerate <=> 3-Phosphonooxypyruvate. 3-Phospho-D-glycerate + NAD+ <=> 3-Phosphonooxypyruvate + NADH + H+ (R01513, EC 1.1.1.95). Catalysed by D-3-phosphoglycerate dehydrogenase / 2-oxoglutarate reductase: PgNI_06005, PgNI_07624.
(2) 3-Phosphonooxypyruvate <=> O-Phospho-L-serine. O-Phospho-L-serine + 2-Oxoglutarate <=> 3-Phosphonooxypyruvate + L-Glutamate (R04173, EC 2.6.1.52). Catalysed by phosphoserine aminotransferase: PgNI_06853.
(3) O-Phospho-L-serine <=> L-Serine. O-Phospho-L-serine + H2O <=> L-Serine + Orthophosphate (R00582, EC 3.1.3.3). Catalysed by phosphoserine phosphatase: PgNI_00337.

Reaction sequence 40:
(1) Chorismate <=> Prephenate (R01715, EC 5.4.99.5). Catalysed by chorismate mutase: PgNI_03783.
(2) Prephenate <=> Phenylpyruvate. Prephenate <=> Phenylpyruvate + H2O + CO2 (R01373, EC 4.2.1.51, 4.2.1.91). Catalysed by cyclohexadienyl dehydratase: PgNI_04078; prephenate dehydratase: PgNI_09984.
(3) Phenylpyruvate <=> L-Phenylalanine. L-Phenylalanine + 2-Oxoglutarate <=> Phenylpyruvate + L-Glutamate (R00694, EC 2.6.1.1, 2.6.1.5, 2.6.1.57, 2.6.1.9). Catalysed by histidinol-phosphate aminotransferase: PgNI_11484; aromatic amino acid aminotransferase I / 2-aminoadipate transaminase: PgNI_06329; aspartate aminotransferase, cytoplasmic: PgNI_01233, PgNI_06734; aspartate aminotransferase, mitochondrial: PgNI_00958.

Reaction sequence 41:
(1) Chorismate <=> Prephenate. Reaction R01715 (PgNI_03783), as in step 1 of reaction sequence 40.
(2) Prephenate <=> 3-(4-Hydroxyphenyl)pyruvate. Prephenate + NADP+ <=> 3-(4-Hydroxyphenyl)pyruvate + CO2 + NADPH + H+ (R01730, EC 1.3.1.13). Catalysed by prephenate dehydrogenase (NADP+): PgNI_09441.
(3) 3-(4-Hydroxyphenyl)pyruvate <=> L-Tyrosine. L-Tyrosine + 2-Oxoglutarate <=> 3-(4-Hydroxyphenyl)pyruvate + L-Glutamate (R00734, EC 2.6.1.1, 2.6.1.5, 2.6.1.57, 2.6.1.9). Catalysed by histidinol-phosphate aminotransferase: PgNI_11484; aromatic amino acid aminotransferase I / 2-aminoadipate transaminase: PgNI_06329; aspartate aminotransferase, cytoplasmic: PgNI_01233, PgNI_06734; aspartate aminotransferase, mitochondrial: PgNI_00958.

Reaction sequence 42:
(1) Dimethylallyl diphosphate + Isopentenyl diphosphate <=> Geranyl diphosphate. Dimethylallyl diphosphate + Isopentenyl diphosphate <=> Diphosphate + Geranyl diphosphate (R01658, EC 2.5.1.1). Catalysed by farnesyl diphosphate synthase: PgNI_02774; geranylgeranyl diphosphate synthase, type III: PgNI_08547.
(2) Geranyl diphosphate + Isopentenyl diphosphate <=> trans,trans-Farnesyl diphosphate. Geranyl diphosphate + Isopentenyl diphosphate <=> Diphosphate + trans,trans-Farnesyl diphosphate (R02003, EC 2.5.1.10). Catalysed by farnesyl diphosphate synthase: PgNI_02774; geranylgeranyl diphosphate synthase, type III: PgNI_08547.
(3) trans,trans-Farnesyl diphosphate + Isopentenyl diphosphate <=> Geranylgeranyl diphosphate. trans,trans-Farnesyl diphosphate + Isopentenyl diphosphate <=> Diphosphate + Geranylgeranyl diphosphate (R02061, EC 2.5.1.29). Catalysed by geranylgeranyl diphosphate synthase, type III: PgNI_08547.

Reaction sequence 43:
(1) L-Glutamate <=> L-Glutamyl 5-phosphate. ATP + L-Glutamate <=> ADP + L-Glutamyl 5-phosphate (R00239, EC 2.7.2.11). Catalysed by glutamate 5-kinase: PgNI_08869.
(2) L-Glutamyl 5-phosphate <=> L-Glutamate 5-semialdehyde. L-Glutamate 5-semialdehyde + Orthophosphate + NADP+ <=> L-Glutamyl 5-phosphate + NADPH + H+ (R03313, EC 1.2.1.41). Catalysed by glutamate-5-semialdehyde dehydrogenase: PgNI_01548.
(3) L-Glutamate 5-semialdehyde <=> (S)-1-Pyrroline-5-carboxylate. L-Glutamate 5-semialdehyde <=> (S)-1-Pyrroline-5-carboxylate + H2O (R03314). Non-enzymatic.
(4) (S)-1-Pyrroline-5-carboxylate <=> L-Proline. L-Proline + NADP+ <=> (S)-1-Pyrroline-5-carboxylate + NADPH + H+ (R01251, EC 1.5.1.2). Catalysed by pyrroline-5-carboxylate reductase: PgNI_05484, PgNI_09858, PgNI_11118.

Reaction sequence 44:
(1) Triacylglycerol <=> 1,2-Diacyl-sn-glycerol. Triacylglycerol + H2O <=> 1,2-Diacyl-sn-glycerol + Fatty acid (R02250, EC 3.1.1.3). Catalysed by triacylglycerol lipase: PgNI_08523; TAG lipase / steryl ester hydrolase / phospholipase A2 / LPA acyltransferase: PgNI_02333; TAG lipase / lysophosphatidylethanolamine acyltransferase: PgNI_06288.
(2) 1,2-Diacyl-sn-glycerol <=> 1-Acylglycerol. 1,2-Diacyl-sn-glycerol + H2O <=> 1-Acylglycerol + Fatty acid (R02687, EC 3.1.1.3). Catalysed by triacylglycerol lipase: PgNI_08523; TAG lipase / steryl ester hydrolase / phospholipase A2 / LPA acyltransferase: PgNI_02333; TAG lipase / lysophosphatidylethanolamine acyltransferase: PgNI_06288.
(3) 1-Acylglycerol <=> Glycerol. 1-Acylglycerol + H2O <=> Glycerol + Fatty acid (R01351, EC 3.1.1.23). Catalysed by acylglycerol lipase: PgNI_06921.

Reaction sequence 45:
(1) alpha-D-Glucose <=> alpha-D-Glucose 6-phosphate. Reaction R01786 (PgNI_06258, PgNI_08700, PgNI_10314), as in step 1 of reaction sequence 8.
(2) alpha-D-Glucose 6-phosphate <=> D-Glucose 1-phosphate. D-Glucose 1-phosphate <=> alpha-D-Glucose 6-phosphate (R00959, EC 5.4.2.2). Catalysed by phosphoglucomutase: PgNI_03025.
(3) D-Glucose 1-phosphate <=> UDP-glucose. UTP + D-Glucose 1-phosphate <=> Diphosphate + UDP-glucose (R00289, EC 2.7.7.9). Catalysed by UTP--glucose-1-phosphate uridylyltransferase: PgNI_03861.

Reaction sequence 46:
(1) Pectin <=> Pectate. Pectin + n H2O <=> n Methanol + Pectate (R02362, EC 3.1.1.11). Catalysed by pectinesterase: PgNI_08705.
(2) Pectate <=> Digalacturonate. Pectate + H2O <=> Digalacturonate + Pectate (R02360, EC 3.2.1.15). Catalysed by polygalacturonase: PgNI_04461.
(3) Digalacturonate <=> D-Galacturonate. Digalacturonate + H2O <=> 2 D-Galacturonate (R07413, EC 3.2.1.67). Catalysed by galacturan 1,4-alpha-galacturonidase: PgNI_07328.

Reaction sequence 47:
(1) Phosphatidylethanolamine <=> Phosphatidyl-N-methylethanolamine. S-Adenosyl-L-methionine + Phosphatidylethanolamine <=> S-Adenosyl-L-homocysteine + Phosphatidyl-N-methylethanolamine (R02056, EC 2.1.1.17). Catalysed by phosphatidylethanolamine/phosphatidyl-N-methylethanolamine N-methyltransferase: PgNI_04219; phosphatidylethanolamine N-methyltransferase: PgNI_07512.
(2) Phosphatidyl-N-methylethanolamine <=> Phosphatidyl-N-dimethylethanolamine. S-Adenosyl-L-methionine + Phosphatidyl-N-methylethanolamine <=> S-Adenosyl-L-homocysteine + Phosphatidyl-N-dimethylethanolamine (R03424, EC 2.1.1.71). Catalysed by phosphatidylethanolamine/phosphatidyl-N-methylethanolamine N-methyltransferase: PgNI_04219.
(3) Phosphatidyl-N-dimethylethanolamine <=> Phosphatidylcholine. S-Adenosyl-L-methionine + Phosphatidyl-N-dimethylethanolamine <=> S-Adenosyl-L-homocysteine + Phosphatidylcholine (R01320, EC 2.1.1.71). Catalysed by phosphatidylethanolamine/phosphatidyl-N-methylethanolamine N-methyltransferase: PgNI_04219.

Reaction sequence 48:
(1) Ethanolamine <=> Ethanolamine phosphate. ATP + Ethanolamine <=> ADP + Ethanolamine phosphate (R01468, EC 2.7.1.82). Catalysed by ethanolamine kinase: PgNI_03171.
(2) Ethanolamine phosphate <=> CDP-ethanolamine. CTP + Ethanolamine phosphate <=> Diphosphate + CDP-ethanolamine (R02038, EC 2.7.7.14). Catalysed by ethanolamine-phosphate cytidylyltransferase: PgNI_08318.
(3) CDP-ethanolamine <=> Phosphatidylethanolamine. CDP-ethanolamine + 1,2-Diacyl-sn-glycerol <=> CMP + Phosphatidylethanolamine (R02057, EC 2.7.8.1). Catalysed by ethanolaminephosphotransferase: PgNI_00303, PgNI_10791.

Reaction sequence 49:
(1) Phosphatidate <=> CDP-diacylglycerol. CTP + Phosphatidate <=> Diphosphate + CDP-diacylglycerol (R01799, EC 2.7.7.41). Catalysed by phosphatidate cytidylyltransferase: PgNI_07247.
(2) CDP-diacylglycerol <=> Phosphatidylserine. CDP-diacylglycerol + L-Serine <=> CMP + Phosphatidylserine (R01800, EC 2.7.8.8). Catalysed by CDP-diacylglycerol---serine O-phosphatidyltransferase: PgNI_00471.
(3) Phosphatidylserine <=> Phosphatidylethanolamine. Phosphatidylserine <=> Phosphatidylethanolamine + CO2 (R02055, EC 4.1.1.65). Catalysed by phosphatidylserine decarboxylase: PgNI_03320, PgNI_06163.

Reaction sequence 50:
(1) Carbamoyl phosphate + L-Ornithine <=> L-Citrulline. Carbamoyl phosphate + L-Ornithine <=> Orthophosphate + L-Citrulline (R01398, EC 2.1.3.3). Catalysed by ornithine carbamoyltransferase: PgNI_08139.
(2) L-Citrulline + L-Aspartate <=> N-(L-Arginino)succinate. ATP + L-Citrulline + L-Aspartate <=> AMP + Diphosphate + N-(L-Arginino)succinate (R01954, EC 6.3.4.5). Catalysed by argininosuccinate synthase: PgNI_07579.
(3) N-(L-Arginino)succinate <=> L-Arginine + Fumarate. N-(L-Arginino)succinate <=> Fumarate + L-Arginine (R01086, EC 4.3.2.1). Catalysed by argininosuccinate lyase: PgNI_11921.

Reaction sequence 51 (genes listed for only part of it):
(1) D-Glucose 1-phosphate <=> UDP-glucose. Reaction R00289 (PgNI_03861), as in step 3 of reaction sequence 45.
(2) UDP-glucose <=> Amylose. UDP-glucose + Amylose <=> UDP + Amylose (R00292, EC 2.4.1.11). Catalysed by glycogen synthase: PgNI_07717; glycogenin: PgNI_02360.
(3) From the substrate of step 1: D-Glucose 1-phosphate <=> ADP-glucose. Reaction R00948. No gene is listed for this step.
(4) ADP-glucose <=> Amylose. Reaction R02421. No gene is listed for this step.
(5) Amylose <=> Starch (R02110, EC 2.4.1.18). Catalysed by 1,4-alpha-glucan branching enzyme: PgNI_09732.

Reaction sequence 52:
(1) L-Histidine <=> Hercynine. L-Histidine + 3 S-Adenosyl-L-methionine + H+ <=> Hercynine + 3 S-Adenosyl-L-homocysteine (R01169, EC 2.1.1.44). Catalysed by L-histidine Nalpha-methyltransferase / hercynylcysteine S-oxide synthase: PgNI_01802.
(2) Hercynine <=> S-(Hercyn-2-yl)-L-cysteine S-oxide. Hercynine + L-Cysteine + Oxygen <=> S-(Hercyn-2-yl)-L-cysteine S-oxide + H2O (R11014, EC 1.21.3.10). Catalysed by L-histidine Nalpha-methyltransferase / hercynylcysteine S-oxide synthase: PgNI_01802.
(3) S-(Hercyn-2-yl)-L-cysteine S-oxide <=> Ergothioneine. S-(Hercyn-2-yl)-L-cysteine S-oxide + Reduced acceptor <=> Ergothioneine + Pyruvate + Ammonia + Acceptor (R11023, EC 4.4.1.36). Catalysed by hercynylcysteine S-oxide lyase: PgNI_11180.

Reaction sequence 53:
(1) D-Mannose <=> D-Mannose 6-phosphate. ATP + D-Mannose <=> ADP + D-Mannose 6-phosphate (R01326, EC 2.7.1.1). Catalysed by hexokinase: PgNI_06258, PgNI_08700, PgNI_10314.
(2) D-Mannose 6-phosphate <=> D-Mannose 1-phosphate (R01818, EC 5.4.2.8). Catalysed by phosphomannomutase: PgNI_03857.
(3) D-Mannose 1-phosphate <=> GDP-mannose. GTP + D-Mannose 1-phosphate <=> Diphosphate + GDP-mannose (R00885, EC 2.7.7.13). Catalysed by mannose-1-phosphate guanylyltransferase: PgNI_02335, PgNI_04211.

Reaction sequence 54:
(1) L-Arginine <=> L-Ornithine. L-Arginine + H2O <=> L-Ornithine + Urea (R00551, EC 3.5.3.1). Catalysed by arginase: PgNI_09093.
(2) L-Ornithine <=> Putrescine. L-Ornithine <=> Putrescine + CO2 (R00670, EC 4.1.1.17). Catalysed by ornithine decarboxylase: PgNI_05585.

Reaction sequence 55:
(1) L-Glutamate <=> gamma-L-Glutamyl-L-cysteine. ATP + L-Glutamate + L-Cysteine <=> ADP + Orthophosphate + gamma-L-Glutamyl-L-cysteine (R00894, EC 6.3.2.2). Catalysed by glutamate---cysteine ligase catalytic subunit: PgNI_07747; glutamate---cysteine ligase regulatory subunit: PgNI_04277.
(2) gamma-L-Glutamyl-L-cysteine <=> Glutathione. ATP + gamma-L-Glutamyl-L-cysteine + Glycine <=> ADP + Orthophosphate + Glutathione (R00497, EC 6.3.2.3). Catalysed by glutathione synthase: PgNI_00863.

Reaction sequence 56:
(1) Sphingosine <=> Sphingosine 1-phosphate. Sphingosine + ATP <=> Sphingosine 1-phosphate + ADP (R01926, EC 2.7.1.91). Catalysed by sphingosine kinase: PgNI_09616.
(2) Sphingosine 1-phosphate <=> Ethanolamine phosphate. Sphingosine 1-phosphate <=> Ethanolamine phosphate + Hexadecenal (R06516, EC 4.1.2.27). Catalysed by sphinganine-1-phosphate aldolase: PgNI_07572.

Reaction sequence 57:
(1) Starch <=> D-Glucose 1-phosphate. Starch + Orthophosphate <=> Amylose + D-Glucose 1-phosphate (R02111, EC 2.4.1.1). Catalysed by glycogen phosphorylase: PgNI_03668; glycogen debranching enzyme: PgNI_11552.
(2) D-Glucose 1-phosphate <=> D-Glucose 6-phosphate (R08639, EC 5.4.2.2). Catalysed by phosphoglucomutase: PgNI_03025.

Reaction sequence 58:
(1) Octanoyl-[acp] <=> [Glycine cleavage system H]-N6-octanoyl-L-lysine. Octanoyl-[acp] + Glycine cleavage system H <=> [Glycine cleavage system H]-N6-octanoyl-L-lysine + Acyl-carrier protein (R12428, EC 2.3.1.181). Catalysed by lipoyl(octanoyl) transferase 2: PgNI_11955.
(2) [Glycine cleavage system H]-N6-octanoyl-L-lysine <=> Dihydrolipoylprotein. [Glycine cleavage system H]-N6-octanoyl-L-lysine + [Fe-S] cluster scaffold protein carrying a [4Fe-4S]2+ cluster + 2 S-Adenosyl-L-methionine + 2 Reduced [2Fe-2S] ferredoxin + 8 H+ <=> Dihydrolipoylprotein + [Fe-S] cluster scaffold protein + 2 Hydrogen sulfide + 4 Fe2+ + 2 L-Methionine + 2 5'-Deoxyadenosine + 2 Oxidized [2Fe-2S] ferredoxin (R12424, EC 2.8.1.8). Catalysed by lipoyl synthase: PgNI_10717.

Reaction sequence 59:
(1) L-Ornithine <=> N5-Hydroxy-L-ornithine. L-Ornithine + NADPH + H+ + Oxygen <=> N5-Hydroxy-L-ornithine + NADP+ + H2O (R10789, EC 1.14.13.195, 1.14.13.196). Catalysed by L-ornithine N5-monooxygenase: PgNI_11460.
(2) N5-Hydroxy-L-ornithine <=> N5-Acetyl-N5-hydroxy-L-ornithine. N5-Hydroxy-L-ornithine + Acetyl-CoA <=> N5-Acetyl-N5-hydroxy-L-ornithine + CoA (R13749, EC 2.3.1.-). Catalysed by N5-hydroxyornithine acetyltransferase: PgNI_11912.
(3) N5-Acetyl-N5-hydroxy-L-ornithine <=> Ferricrocin. 3 N5-Acetyl-N5-hydroxy-L-ornithine + 2 Glycine + L-Serine <=> Ferricrocin (R13750). Catalysed by ferricrocin synthase: PgNI_11462.

Reaction sequence 60 (genes listed for only part of it):
(1) Palmitoyl-CoA <=> trans-Hexadec-2-enoyl-CoA. Palmitoyl-CoA + FAD <=> trans-Hexadec-2-enoyl-CoA + FADH2 (R01279, EC 1.3.8.7). Catalysed by acyl-CoA dehydrogenase: PgNI_02826.
(2) trans-Hexadec-2-enoyl-CoA <=> (S)-3-Hydroxyhexadecanoyl-CoA. (S)-3-Hydroxyhexadecanoyl-CoA <=> trans-Hexadec-2-enoyl-CoA + H2O (R04738, EC 4.2.1.17). Catalysed by enoyl-CoA hydratase: PgNI_04158, PgNI_09976, PgNI_11804.
(3) (S)-3-Hydroxyhexadecanoyl-CoA <=> 3-Oxopalmitoyl-CoA. Reaction R04737. No gene is listed for this step.
(4) 3-Oxopalmitoyl-CoA <=> Tetradecanoyl-CoA + Acetyl-CoA. Tetradecanoyl-CoA + Acetyl-CoA <=> CoA + 3-Oxopalmitoyl-CoA (R03991, EC 2.3.1.16). Catalysed by acetyl-CoA acyltransferase 1: PgNI_01558, PgNI_11126, PgNI_11964.
(5) Tetradecanoyl-CoA <=> trans-Tetradec-2-enoyl-CoA. Tetradecanoyl-CoA + FAD <=> trans-Tetradec-2-enoyl-CoA + FADH2 (R03990, EC 1.3.8.7). Catalysed by acyl-CoA dehydrogenase: PgNI_02826.
(6) trans-Tetradec-2-enoyl-CoA <=> (S)-3-Hydroxytetradecanoyl-CoA. (S)-3-Hydroxytetradecanoyl-CoA <=> trans-Tetradec-2-enoyl-CoA + H2O (R04740, EC 4.2.1.17). Catalysed by enoyl-CoA hydratase: PgNI_04158, PgNI_09976, PgNI_11804.
(7) (S)-3-Hydroxytetradecanoyl-CoA <=> 3-Oxotetradecanoyl-CoA. Reaction R04739. No gene is listed for this step.
(8) 3-Oxotetradecanoyl-CoA <=> Lauroyl-CoA + Acetyl-CoA. Lauroyl-CoA + Acetyl-CoA <=> CoA + 3-Oxotetradecanoyl-CoA (R03858, EC 2.3.1.16). Catalysed by acetyl-CoA acyltransferase 1: PgNI_01558, PgNI_11126, PgNI_11964.
(9) Lauroyl-CoA <=> 2-trans-Dodecenoyl-CoA. Lauroyl-CoA + FAD <=> 2-trans-Dodecenoyl-CoA + FADH2 (R03857, EC 1.3.8.7). Catalysed by acyl-CoA dehydrogenase: PgNI_02826.
(10) 2-trans-Dodecenoyl-CoA <=> (S)-3-Hydroxydodecanoyl-CoA. (S)-3-Hydroxydodecanoyl-CoA <=> 2-trans-Dodecenoyl-CoA + H2O (R04170, EC 4.2.1.17). Catalysed by enoyl-CoA hydratase: PgNI_04158, PgNI_09976, PgNI_11804.
(11) (S)-3-Hydroxydodecanoyl-CoA <=> 3-Oxododecanoyl-CoA. Reaction R04741. No gene is listed for this step.
(12) 3-Oxododecanoyl-CoA <=> Decanoyl-CoA + Acetyl-CoA. Decanoyl-CoA + Acetyl-CoA <=> CoA + 3-Oxododecanoyl-CoA (R04742, EC 2.3.1.16). Catalysed by acetyl-CoA acyltransferase 1: PgNI_01558, PgNI_11126, PgNI_11964.
(13) Decanoyl-CoA <=> trans-Dec-2-enoyl-CoA. Decanoyl-CoA + FAD <=> trans-Dec-2-enoyl-CoA + FADH2 (R04754, EC 1.3.8.7). Catalysed by acyl-CoA dehydrogenase: PgNI_02826.
(14) trans-Dec-2-enoyl-CoA <=> (S)-Hydroxydecanoyl-CoA. (S)-Hydroxydecanoyl-CoA <=> trans-Dec-2-enoyl-CoA + H2O (R04744, EC 4.2.1.17). Catalysed by enoyl-CoA hydratase: PgNI_04158, PgNI_09976, PgNI_11804.
(15) (S)-Hydroxydecanoyl-CoA <=> 3-Oxodecanoyl-CoA. Reaction R04743. No gene is listed for this step.
(16) 3-Oxodecanoyl-CoA <=> Octanoyl-CoA + Acetyl-CoA. Octanoyl-CoA + Acetyl-CoA <=> CoA + 3-Oxodecanoyl-CoA (R03778, EC 2.3.1.16). Catalysed by acetyl-CoA acyltransferase 1: PgNI_01558, PgNI_11126, PgNI_11964.
(17) Octanoyl-CoA <=> trans-Oct-2-enoyl-CoA. Octanoyl-CoA + FAD <=> trans-Oct-2-enoyl-CoA + FADH2 (R03777, EC 1.3.8.7). Catalysed by acyl-CoA dehydrogenase: PgNI_02826.
(18) trans-Oct-2-enoyl-CoA <=> (S)-3-Hydroxyoctanoyl-CoA. (S)-3-Hydroxyoctanoyl-CoA <=> trans-Oct-2-enoyl-CoA + H2O (R04746, EC 4.2.1.17). Catalysed by enoyl-CoA hydratase: PgNI_04158, PgNI_09976, PgNI_11804.
(19) (S)-3-Hydroxyoctanoyl-CoA <=> 3-Oxooctanoyl-CoA. Reaction R04745. No gene is listed for this step.
(20) 3-Oxooctanoyl-CoA <=> Hexanoyl-CoA + Acetyl-CoA. Hexanoyl-CoA + Acetyl-CoA <=> CoA + 3-Oxooctanoyl-CoA (R04747, EC 2.3.1.16). Catalysed by acetyl-CoA acyltransferase 1: PgNI_01558, PgNI_11126, PgNI_11964.
(21) Hexanoyl-CoA <=> trans-Hex-2-enoyl-CoA. Hexanoyl-CoA + FAD <=> trans-Hex-2-enoyl-CoA + FADH2 (R04751, EC 1.3.8.5, 1.3.8.7). Catalysed by acyl-CoA dehydrogenase: PgNI_02826; short-chain 2-methylacyl-CoA dehydrogenase: PgNI_07255.
(22) trans-Hex-2-enoyl-CoA <=> (S)-Hydroxyhexanoyl-CoA. (S)-Hydroxyhexanoyl-CoA <=> trans-Hex-2-enoyl-CoA + H2O (R04749, EC 4.2.1.17). Catalysed by enoyl-CoA hydratase: PgNI_04158, PgNI_09976, PgNI_11804.
(23) (S)-Hydroxyhexanoyl-CoA <=> 3-Oxohexanoyl-CoA. Reaction R04748. No gene is listed for this step.
(24) 3-Oxohexanoyl-CoA <=> Butanoyl-CoA + Acetyl-CoA. Acetyl-CoA + Butanoyl-CoA <=> CoA + 3-Oxohexanoyl-CoA (R01177, EC 2.3.1.16, 2.3.1.9). Catalysed by acetyl-CoA C-acetyltransferase: PgNI_00384, PgNI_03740; acetyl-CoA acyltransferase 1: PgNI_01558, PgNI_11126, PgNI_11964.
(25) Butanoyl-CoA <=> Crotonoyl-CoA. Butanoyl-CoA + FAD <=> FADH2 + Crotonoyl-CoA (R01175, EC 1.3.8.7). Catalysed by acyl-CoA dehydrogenase: PgNI_02826; short-chain 2-methylacyl-CoA dehydrogenase: PgNI_07255.
(26) Crotonoyl-CoA <=> (S)-3-Hydroxybutanoyl-CoA. (S)-3-Hydroxybutanoyl-CoA <=> Crotonoyl-CoA + H2O (R03026, EC 4.2.1.17). Catalysed by enoyl-CoA hydratase: PgNI_04158, PgNI_09976, PgNI_11804.
(27) (S)-3-Hydroxybutanoyl-CoA <=> Acetoacetyl-CoA. Reaction R01975. No gene is listed for this step.
(28) Acetoacetyl-CoA <=> Acetyl-CoA. Reaction R00238 (PgNI_00384, PgNI_03740, PgNI_01558, PgNI_11126, PgNI_11964), as in step 1 of reaction sequence 17.

Reaction sequence 61 (genes listed for only part of it):
(1) trans,trans-Farnesyl diphosphate <=> Presqualene diphosphate. Reaction R00702 (PgNI_06191), as in step 1 of reaction sequence 2.
(2) Presqualene diphosphate <=> Squalene. Reaction R02872 (PgNI_06191), as in step 2 of reaction sequence 2.
(3) Squalene <=> (S)-2,3-Epoxysqualene. Reaction R02874 (PgNI_01730), as in step 3 of reaction sequence 2.
(4) (S)-2,3-Epoxysqualene <=> Lanosterol. Reaction R03199 (PgNI_06405), as in step 4 of reaction sequence 2.
(5) Lanosterol <=> 4,4-Dimethyl-5alpha-cholesta-8,14,24-trien-3beta-ol. Reaction R05640 (PgNI_02936, PgNI_04906), as in step 5 of reaction sequence 2.
(6) 4,4-Dimethyl-5alpha-cholesta-8,14,24-trien-3beta-ol <=> 14-Demethyllanosterol. Reaction R05639 (PgNI_00156), as in step 6 of reaction sequence 2.
(7) 14-Demethyllanosterol <=> 4alpha-Methylzymosterol-4-carboxylate. Reaction R07509 (PgNI_00669, PgNI_01739), as in step 7 of reaction sequence 2.
(8) 4alpha-Methylzymosterol-4-carboxylate <=> 3-Keto-4-methylzymosterol. Reaction R07494 (PgNI_01379, PgNI_02216, PgNI_04942), as in step 8 of reaction sequence 2.
(9) 3-Keto-4-methylzymosterol <=> 4alpha-Methylzymosterol. Reaction R07495 (PgNI_04229), as in step 9 of reaction sequence 2.
(10) 4alpha-Methylzymosterol <=> 4alpha-Carboxy-5alpha-cholesta-8,24-dien-3beta-ol. Reaction R12403 (PgNI_00669, PgNI_01739), as in step 10 of reaction sequence 2.
(11) 4alpha-Carboxy-5alpha-cholesta-8,24-dien-3beta-ol <=> Zymosterone. Reaction R12404 (PgNI_01379, PgNI_02216, PgNI_04942), as in step 11 of reaction sequence 2.
(12) Zymosterone <=> Zymosterol. Reaction R12405 (PgNI_04229), as in step 12 of reaction sequence 2.
(13) Zymosterol <=> 5alpha-Cholest-8-en-3beta-ol. Reaction R07498. No gene is listed for this step.
(14) 5alpha-Cholest-8-en-3beta-ol <=> Lathosterol. Lathosterol <=> 5alpha-Cholest-8-en-3beta-ol (R03353, EC 5.3.3.5). Catalysed by cholestenol Delta-isomerase: PgNI_04544, PgNI_04821.
(15) Lathosterol <=> 7-Dehydrocholesterol. Lathosterol + 2 Ferrocytochrome b5 + Oxygen + 2 H+ <=> 7-Dehydrocholesterol + 2 Ferricytochrome b5 + 2 H2O (R07215, EC 1.14.19.20). Catalysed by Delta7-sterol 5-desaturase: PgNI_04576.
(16) 7-Dehydrocholesterol <=> Cholesterol. Cholesterol + NAD+ <=> 7-Dehydrocholesterol + NADH + H+ (R01451, EC 1.3.1.21). Catalysed by 7-dehydrocholesterol reductase: PgNI_07152. Alternatively: Cholesterol + NADP+ <=> 7-Dehydrocholesterol + NADPH + H+ (R01456, EC 1.3.1.21). Catalysed by 7-dehydrocholesterol reductase: PgNI_07152.

Reaction sequence 62:
(1) Dolichyl phosphate <=> N-Acetyl-D-glucosaminyldiphosphodolichol. UDP-N-acetyl-alpha-D-glucosamine + Dolichyl phosphate <=> UMP + N-Acetyl-D-glucosaminyldiphosphodolichol (R05969, EC 2.7.8.15). Catalysed by UDP-N-acetylglucosamine--dolichyl-phosphate N-acetylglucosaminephosphotransferase: PgNI_03941.
(2) N-Acetyl-D-glucosaminyldiphosphodolichol <=> N,N'-Chitobiosyldiphosphodolichol. UDP-N-acetyl-D-glucosamine + N-Acetyl-D-glucosaminyldiphosphodolichol <=> UDP + N,N'-Chitobiosyldiphosphodolichol (R05970, EC 2.4.1.141). Catalysed by beta-1,4-N-acetylglucosaminyltransferase: PgNI_07001.
(3) N,N'-Chitobiosyldiphosphodolichol <=> (GlcNAc)2 (Man)1 (PP-Dol)1. GDP-D-mannose + N,N'-Chitobiosyldiphosphodolichol <=> GDP + G00003 (R05972, EC 2.4.1.142). Catalysed by beta-1,4-mannosyltransferase: PgNI_05027.
(4) (GlcNAc)2 (Man)1 (PP-Dol)1 <=> (GlcNAc)2 (Man)2 (PP-Dol)1. GDP-D-mannose + G00003 <=> GDP + G00004 (R05973, EC 2.4.1.132). Catalysed by alpha-1,3/alpha-1,6-mannosyltransferase: PgNI_05521.
(5) (GlcNAc)2 (Man)2 (PP-Dol)1 <=> (GlcNAc)2 (Man)3 (PP-Dol)1. GDP-D-mannose + G00004 <=> GDP + G00005 (R06238, EC 2.4.1.257). Catalysed by alpha-1,3/alpha-1,6-mannosyltransferase: PgNI_05521.
(6) (GlcNAc)2 (Man)3 (PP-Dol)1 <=> (GlcNAc)2 (Man)4 (PP-Dol)1. G00005 + GDP-D-mannose <=> G10526 + GDP (R06127, EC 2.4.1.131). Catalysed by alpha-1,2-mannosyltransferase: PgNI_07054.
(7) (GlcNAc)2 (Man)4 (PP-Dol)1 <=> (GlcNAc)2 (Man)5 (PP-Dol)1. G10526 + GDP-D-mannose <=> G00006 + GDP (R06128, EC 2.4.1.131). Catalysed by alpha-1,2-mannosyltransferase: PgNI_07054.
(8) (GlcNAc)2 (Man)5 (PP-Dol)1 <=> (GlcNAc)2 (Man)6 (PP-Dol)1. Dolichyl phosphate D-mannose + G00006 <=> Dolichyl phosphate + G10595 (R06258, EC 2.4.1.258). Catalysed by alpha-1,3-mannosyltransferase: PgNI_03564.
(9) (GlcNAc)2 (Man)6 (PP-Dol)1 <=> (GlcNAc)2 (Man)7 (PP-Dol)1. Dolichyl phosphate D-mannose + G10595 <=> Dolichyl phosphate + G10596 (R06259, EC 2.4.1.259). Catalysed by alpha-1,2-mannosyltransferase: PgNI_12199.
(10) (GlcNAc)2 (Man)7 (PP-Dol)1 <=> (GlcNAc)2 (Man)8 (PP-Dol)1. Dolichyl phosphate D-mannose + G10596 <=> Dolichyl phosphate + G10597 (R06260, EC 2.4.1.260). Catalysed by alpha-1,6-mannosyltransferase: PgNI_06318.
(11) (GlcNAc)2 (Man)8 (PP-Dol)1 <=> (GlcNAc)2 (Man)9 (PP-Dol)1. Dolichyl phosphate D-mannose + G10597 <=> Dolichyl phosphate + G00007 (R06261, EC 2.4.1.261). Catalysed by alpha-1,2-mannosyltransferase: PgNI_12199.
(12) From the substrate of step 1: Dolichyl phosphate <=> Dolichyl beta-D-glucosyl phosphate. UDP-glucose + Dolichyl phosphate <=> UDP + Dolichyl beta-D-glucosyl phosphate (R01005, EC 2.4.1.117). Catalysed by dolichyl-phosphate beta-glucosyltransferase: PgNI_01733.
(13) Dolichyl beta-D-glucosyl phosphate + (GlcNAc)2 (Man)9 (PP-Dol)1 <=> (Glc)1 (GlcNAc)2 (Man)9 (PP-Dol)1. Dolichyl D-glucosyl phosphate + G00007 <=> Dolichyl phosphate + G10598 (R06262, EC 2.4.1.267). Catalysed by alpha-1,3-glucosyltransferase: PgNI_06281.
(14) (Glc)1 (GlcNAc)2 (Man)9 (PP-Dol)1 <=> (Glc)2 (GlcNAc)2 (Man)9 (PP-Dol)1. Dolichyl D-glucosyl phosphate + G10598 <=> Dolichyl phosphate + G10599 (R06263, EC 2.4.1.265). Catalysed by alpha-1,3-glucosyltransferase: PgNI_03199.
(15) (Glc)2 (GlcNAc)2 (Man)9 (PP-Dol)1 <=> (Glc)3 (GlcNAc)2 (Man)9 (PP-Dol)1. Dolichyl D-glucosyl phosphate + G10599 <=> Dolichyl phosphate + G00008 (R06264, EC 2.4.1.256). Catalysed by alpha-1,2-glucosyltransferase: PgNI_06931.

Reaction sequence 63 (genes listed for only part of it):
(1) CO2 + D-Ribulose 1,5-bisphosphate <=> 3-Phospho-D-glycerate. Reaction R00024. No gene is listed for this step.
(2) 3-Phospho-D-glycerate <=> 3-Phospho-D-glyceroyl phosphate. Reaction R01512 (PgNI_01239), as in step 7 of reaction sequence 8.
(3) 3-Phospho-D-glyceroyl phosphate <=> D-Glyceraldehyde 3-phosphate. Reaction R01061 (PgNI_08158), as in step 6 of reaction sequence 8.
(4) D-Glyceraldehyde 3-phosphate <=> Glycerone phosphate. Reaction R01015 (PgNI_04497, PgNI_10249), as in step 5 of reaction sequence 8.
(5) D-Glyceraldehyde 3-phosphate + Glycerone phosphate <=> D-Fructose 1,6-bisphosphate. Reaction R01068 (PgNI_09212, PgNI_10246, PgNI_11796), as in step 4 of reaction sequence 8.
(6) D-Fructose 1,6-bisphosphate <=> D-Fructose 6-phosphate. Reaction R00762 (PgNI_04506), as in step 8 of reaction sequence 13.
(7) D-Fructose 6-phosphate + D-Glyceraldehyde 3-phosphate <=> D-Erythrose 4-phosphate + D-Xylulose 5-phosphate. Reaction R01067 (PgNI_05620), as in step 8 of reaction sequence 4.
(8) D-Erythrose 4-phosphate + Glycerone phosphate <=> Sedoheptulose 1,7-bisphosphate. Sedoheptulose 1,7-bisphosphate <=> Glycerone phosphate + D-Erythrose 4-phosphate (R01829, EC 4.1.2.13). Catalysed by fructose-bisphosphate aldolase, class II: PgNI_09212, PgNI_10246, PgNI_11796.

Name of this pathway: Metabolic pathways - Pyricularia grisea
KEGG pathway pgri01100
